Plasmodium falciparum 3D7_GCF_000002765.6.seed (wupeng1998/PEAR): Purine metabolism
Organism: Plasmodium falciparum 3D7
48 reactions and 15 genes.
The model file names no subsystems; reactions are grouped by the subsystem or pathway that their identifiers have in BiGG, VMH, KEGG or MetaCyc, so a group may be only a fragment of its pathway.

1. ATP:AMP phosphotransferase, EC 2.7.4.3
   ATP + AMP + H+ <-> 2 ADP  (cytosol)
   Genes: XP_001347371.1 or XP_001351464.1

2. 2'-Deoxyguanosine 5'-monophosphate phosphohydrolase, EC 3.1.3.5
   H2O + dGMP -> Phosphate + Deoxyguanosine  (cytosol)
   Genes: XP_001352058.1

3. ATP:GDP phosphotransferase, EC 2.7.4.6
   ATP + GDP <-> ADP + GTP  (cytosol)
   Genes: XP_001350376.1

4. Adenosine 5'-monophosphate phosphohydrolase, EC 3.1.3.5
   H2O + AMP -> Phosphate + Adenosine  (cytosol)
   Genes: XP_001352058.1

5. Adenosine:phosphate alpha-D-ribosyltransferase, EC 2.4.2.1
   Phosphate + Adenosine -> Ribose 1-phosphate + Adenine  (cytosol)

6. Adenine aminohydrolase, EC 3.5.4.2
   Adenine + H2O + H+ -> NH3 + HYXN  (cytosol)

7. IMP:diphosphate phospho-D-ribosyltransferase, EC 2.4.2.8
   PRPP + HYXN -> PPi + H+ + IMP  (cytosol)
   Genes: XP_001347406.1

8. IMP:L-aspartate ligase (GDP-forming), EC 6.3.4.4
   GTP + L-Aspartate + IMP -> Phosphate + GDP + 2 H+ + Adenylosuccinate  (cytosol)
   Genes: XP_001350257.1

9. N6-(1,2-dicarboxyethyl)AMP AMP-lyase (fumarate-forming), EC 4.3.2.2
   Adenylosuccinate <-> AMP + Fumarate  (cytosol)
   Genes: XP_001349577.1 or XP_001349577.1

10. 1-(5'-Phosphoribosyl)-5-amino-4-(N-succinocarboxamide)-imidazole AMP-lyase, EC 4.3.2.2
   SAICAR <-> H+ + Fumarate + AICAR  (cytosol)
   Genes: XP_001349577.1

11. 5-formaminoimidazole-4-carboxamide-1-beta-D-ribofuranosyl 5'-monophosphate synthetase, EC 6.3.4.-, 6.3.4.23
   ATP + Formate + AICAR -> ADP + Phosphate + FAICAR  (cytosol)

12. IMP 1,2-hydrolase (decyclizing), EC 2.1.2.3, 3.5.4.10
   FAICAR -> H2O + IMP  (cytosol)

13. Inosine 5'-monophosphate phosphohydrolase, EC 3.1.3.5, 3.1.3.99
   H2O + IMP -> Phosphate + Inosine  (cytosol)
   Genes: XP_001352058.1

14. ATP:inosine 5'-phosphotransferase, EC 2.7.1.73
   ATP + Inosine -> ADP + H+ + IMP  (cytosol)

15. IMP:NAD+ oxidoreductase, EC 1.1.1.205
   H2O + NAD + IMP <-> NADH + H+ + XMP  (cytosol)
   Genes: XP_001352079.1

16. Xanthosine-5'-phosphate:L-glutamine amido-ligase (AMP-forming), EC 6.3.5.2
   H2O + ATP + L-Glutamine + XMP -> PPi + AMP + L-Glutamate + 3 H+ + GMP  (cytosol)
   Genes: XP_001347408.1 or XP_001347408.1

17. Guanosine 5'-monophosphate phosphohydrolase, EC 3.1.3.5
   H2O + GMP -> Phosphate + Guanosine  (cytosol)
   Genes: XP_001352058.1

18. ATP:GMP phosphotransferase, EC 2.7.4.8
   ATP + H+ + GMP <-> ADP + GDP  (cytosol)
   Genes: XP_001352159.1

19. Xanthosine 5'-phosphate phosphohydrolase, EC 3.1.3.5
   H2O + XMP -> Phosphate + Xanthosine  (cytosol)
   Genes: XP_001352058.1

20. hypoxanthine:NAD+ oxidoreductase, EC 1.17.1.4
   H2O + NAD + HYXN -> XAN + NADH + H+  (cytosol)

21. xanthine:NAD+ oxidoreductase, EC 1.1.1.204, 1.17.1.4
   H2O + NAD + XAN -> Urate + NADH + H+  (cytosol)

22. urate,NADH:oxygen oxidoreductase (5-hydroxyisourate forming), EC 1.14.13.113
   NADH + O2 + H+ + Urate -> H2O + NAD + 5-Hydroxyisourate  (cytosol)

23. 5-Hydroxyisourate amidohydrolase, EC 3.5.2.17
   H2O + 5-Hydroxyisourate -> H+ + 5-Hydroxy-2-oxo-4-ureido-2,5-dihydro-1H-imidazole-5-carboxylate  (cytosol)

24. rxn04457
   5-Hydroxy-2-oxo-4-ureido-2,5-dihydro-1H-imidazole-5-carboxylate -> CO2 + (R)-Allantoin  (cytosol)

25. 5-hydroxy-2-oxo-4-ureido-2,5-dihydro-1H-imidazole-5-carboxylate carboxy-lyase [(S)-allantoin-forming], EC 4.1.1.97
   H+ + 5-Hydroxy-2-oxo-4-ureido-2,5-dihydro-1H-imidazole-5-carboxylate -> (S)-(+)-allantoin + CO2  (cytosol)

26. (S)(+)-Allantoin amidohydrolase, EC 3.5.2.5
   H2O + (S)-(+)-allantoin -> H+ + Allantoate  (cytosol)

27. Allantoate amidinohydrolase, EC 3.5.3.4
   Allantoate + H2O -> Urea + Ureidoglycolate  (cytosol)

28. Urea amidohydrolase, EC 3.5.1.5
   H2O + 2 H+ + Urea -> CO2 + 2 NH3  (cytosol)

29. (S)-ureidoglycolate amidohydrolase (decarboxylating), EC 3.5.1.116, 3.5.3.19
   Ureidoglycolate + H2O + 2 H+ -> CO2 + 2 NH3 + Glyoxalate  (cytosol)

30. ATP:adenosine 5'-phosphotransferase, EC 2.7.1.20, 2.7.1.74
   ATP + Adenosine -> ADP + AMP + H+  (cytosol)

31. Adenosine aminohydrolase, EC 3.5.4.4
   H2O + H+ + Adenosine -> NH3 + Inosine  (cytosol)

32. ATP:(d)GMP phosphotransferase, EC 2.7.4.12, 2.7.4.8
   ATP + H+ + dGMP <-> ADP + dGDP  (cytosol)
   Genes: XP_001352159.1

33. dGTP:pyruvate 2-O-phosphotransferase, EC 2.7.1.40
   Pyruvate + dGTP <-> Phosphoenolpyruvate + H+ + dGDP  (cytosol)
   Genes: XP_966251.1 or XP_001347647.1

34. dATP:pyruvate 2-O-phosphotransferase, EC 2.7.1.40
   Pyruvate + dATP <-> Phosphoenolpyruvate + H+ + dADP  (cytosol)
   Genes: XP_966251.1 or XP_001347647.1

35. ATP:dAMP phosphotransferase, EC 2.7.4.11, 2.7.4.3
   ATP + H+ + dAMP <-> ADP + dADP  (cytosol)
   Genes: XP_001347371.1 or XP_001351464.1

36. ATP:dADP phosphotransferase, EC 2.7.4.6
   ATP + dADP <-> ADP + dATP  (cytosol)
   Genes: XP_001350376.1

37. ATP:dGDP phosphotransferase, EC 2.7.4.6
   ATP + dGDP <-> ADP + dGTP  (cytosol)
   Genes: XP_001350376.1

38. GMP:diphosphate 5-phospho-alpha-D-ribosyltransferase, EC 2.4.2.22, 2.4.2.7, 2.4.2.8
   PRPP + Guanine -> PPi + H+ + GMP  (cytosol)
   Genes: XP_001347406.1

39. ATP:IDP phosphotransferase, EC 2.7.4.6
   ATP + IDP <-> ADP + ITP  (cytosol)
   Genes: XP_001350376.1

40. 2'-Deoxyadenosine 5'-diphosphate:oxidized-thioredoxin 2'-oxidoreductase, EC 1.17.4.1
   ADP + trdrd -> H2O + dADP + trdox  (cytosol)
   Genes: XP_001348226.1 or XP_001348526.1

41. GTP:pyruvate 2-O-phosphotransferase, EC 2.7.1.40
   Pyruvate + GTP -> GDP + Phosphoenolpyruvate + H+  (cytosol)
   Genes: XP_966251.1 or XP_001347647.1

42. 2'-Deoxyadenosine 5'-monophosphate phosphohydrolase, EC 3.1.3.5
   H2O + dAMP -> Phosphate + Deoxyadenosine  (cytosol)
   Genes: XP_001352058.1

43. 2'-Deoxyguanosine 5'-diphosphate:oxidized-thioredoxin 2'-oxidoreductase, EC 1.17.4.1
   GDP + trdrd -> H2O + dGDP + trdox  (cytosol)
   Genes: XP_001348226.1 or XP_001348526.1 or XP_001348719.1

44. ATP:dIDP phosphotransferase, EC 2.7.4.6
   ATP + dIDP <-> ADP + dITP  (cytosol)
   Genes: XP_001350376.1

45. 5-phosphoribosylamine:diphosphate phospho-alpha-D-ribosyltransferase (glutamate-amidating), EC 2.4.2.14
   H2O + L-Glutamine + PRPP -> 5-Phosphoribosylamine + PPi + L-Glutamate + H+  (cytosol)

46. 5-Phospho-D-ribosylamine:glycine ligase (ADP-forming), EC 6.3.4.13
   ATP + Glycine + 5-Phosphoribosylamine -> GAR + ADP + Phosphate + H+  (cytosol)

47. 5'-Phosphoribosylformylglycinamide:L-glutamine amido-ligase (ADP-forming), EC 6.3.5.3
   N-Formyl-GAR + H2O + ATP + L-Glutamine -> ADP + Phosphate + L-Glutamate + H+ + 5'-Phosphoribosylformylglycinamidine  (cytosol)

48. 2-(Formamido)-N1-(5-phosphoribosyl)acetamidine cyclo-ligase (ADP-forming), EC 6.3.3.1
   5'-Phosphoribosylformylglycinamidine + ATP -> AIR + ADP + Phosphate + H+  (cytosol)

Genes: XP_001347406.1, XP_001349577.1, XP_001347371.1, XP_001351464.1, XP_001352058.1, XP_966251.1, XP_001347647.1, XP_001347408.1, XP_001350376.1, XP_001350257.1, XP_001352159.1, XP_001348226.1, XP_001348526.1, XP_001352079.1, XP_001348719.1